Amino sugar and nucleotide sugar metabolism in Gardnerella pickettii 00703Bmash
Subsystem of 698958.3 (emmamglass/Gardnerella_Pangenome), a genome-scale metabolic model of Gardnerella pickettii 00703Bmash. It holds 13 reactions and 12 genes.
The model file names no subsystems; reactions are grouped by the subsystem or pathway that their identifiers have in BiGG, VMH, KEGG or MetaCyc, so a group may be only a fragment of its pathway.
Identifiers like pmai:CF386_11325 are KEGG genes, often of other species, which seem to stand in for this genome's matching genes.

1. Udp-4-Deoxy-4-Formamido-L-Arabinose:Undecaprenyl-Phosphate 4-Deoxy-4-Formamido-L-Arabinosyltransferase, EC 2.4.2.-, 2.7.8.30
   H+ + Undecaprenylphosphate + UDP-L-Ara4FN ⇌ Undecaprenyl phosphate alpha-L-Ara4FN + UDP  (cytosol)
   Genes: pmai:CF386_11325

2. [1,4-(N-Acetyl-beta-D-glucosaminyl)]n glycanohydrolase, EC 3.2.1.14
   H2O ⇌ N-Acetyl-D-glucosaminide  (cytosol)
   Genes: roc:HF520_08005 or cbv:U729_637

3. [1,4-(N-Acetyl-beta-D-glucosaminyl)]n glycanohydrolase, EC 3.2.1.14
   H2O → N-Acetyl-beta-D-glucosamine  (cytosol)
   Genes: roc:HF520_08005 or cbv:U729_637

4. chitobiose N-acetylglucosaminohydrolase, EC 3.2.1.52
   Chitobiose + H2O ⇌ 2 N-Acetyl-beta-D-glucosamine  (cytosol)
   Genes: acel:acsn021_26320 or gdj:Gdia_1396

5. N-Acetyl-D-glucosamine 6-phosphate 2-epimerase, EC 5.1.3.9
   N-Acetyl-D-glucosamine 6-phosphate ⇌ N-Acetylmannosamine 6-phosphate  (cytosol)
   Genes: gvg:HMPREF0421_20175

6. UDP-N-acetylmuramate:NADP+ oxidoreductase, EC 1.1.1.158, 1.3.1.98
   NADP + UDP-MurNAc ⇌ NADPH + H+ + UDP-N-acetylglucosamine enolpyruvate  (cytosol)
   Genes: gvh:HMPREF9231_0227

7. UDP-N-acetylmuramate:NADP+ oxidoreductase, EC 1.1.1.158, 1.3.1.98
   UDP-MurNAc + NAD ⇌ NADH + H+ + UDP-N-acetylglucosamine enolpyruvate  (cytosol)
   Genes: gvh:HMPREF9231_0227

8. N-Acetyl-D-glucosamine-6-phosphate amidohydrolase, EC 3.5.1.25
   H2O + N-Acetyl-D-glucosamine 6-phosphate ⇌ Acetate + D-Glucosamine phosphate  (cytosol)
   Genes: gvh:HMPREF9231_0061

9. Phosphoglucosamine Mutase, EC 5.4.2.10
   D-Glucosamine phosphate ⇌ D-Glucosamine1-phosphate  (cytosol)
   Genes: gvg:HMPREF0421_20430

10. Glucosamine-1-Phosphate N-Acetyltransferase, EC 2.3.1.157
   Acetyl-CoA + D-Glucosamine1-phosphate → CoA + H+ + N-Acetyl-D-glucosamine1-phosphate  (cytosol)
   Genes: gvh:HMPREF9231_0599

11. Udp-N-Acetylglucosamine Diphosphorylase, EC 2.7.7.23
   N-Acetyl-D-glucosamine1-phosphate + UTP ⇌ PPi + UDP-N-acetylglucosamine  (cytosol)
   Genes: gvh:HMPREF9231_0599

12. Phosphoenolpyruvate:Udp-N-Acetyl-D-Glucosamine 1-Carboxyvinyl-Transferase, EC 2.5.1.7
   UDP-N-acetylglucosamine + Phosphoenolpyruvate → UDP-N-acetylglucosamine enolpyruvate + Phosphate  (cytosol)
   Genes: gvh:HMPREF9231_1225

13. D-Glucosamine-6-Phosphate Aminohydrolase (Ketol Isomerizing), EC 3.5.99.6
   H2O + D-Glucosamine phosphate ⇌ NH3 + 6-O-phosphonato-beta-D-fructofuranose  (cytosol)
   Genes: gvh:HMPREF9231_0060

Genes: pmai:CF386_11325, gvh:HMPREF9231_1225, roc:HF520_08005, cbv:U729_637, gvg:HMPREF0421_20175, gvh:HMPREF9231_0227, gvh:HMPREF9231_0061, gvg:HMPREF0421_20430, gvh:HMPREF9231_0060, acel:acsn021_26320, gdj:Gdia_1396, gvh:HMPREF9231_0599